E. coli iJR904 (bioasp/meneco-pp): Membrane Lipid Metabolism
Organism: an organism or community that the file does not name
37 reactions.
The model file names no subsystems; reactions are grouped by the subsystem or pathway that their identifiers have in BiGG, VMH, KEGG or MetaCyc, so a group may be only a fragment of its pathway.

- 3oodcoa + CoA ⇌ Palmitoyl-CoA (n-C16:0CoA) + Acetyl-CoA in the cytosol. Acetyl-CoA acyltransferase (hexadecanoyl-CoA), (r), no gene assigned.
- Acetyl-CoA + Butanoyl-CoA ⇌ CoA + 3-Oxohexanoyl-CoA in the cytosol. Acetyl-CoA C-acyltransferase (butanoyl-CoA) (r) (EC 2.3.1.16, 2.3.1.9), no gene assigned.
- 3-Oxohexanoyl-CoA + H+ + NADH ⇌ NAD+ + (S)-3-Hydroxyhexanoyl-CoA in the cytosol. 3-hydroxyacyl-CoA dehydrogenase (3-oxohexanoyl-CoA) (EC 1.1.1.211, 1.1.1.35), no gene assigned.
- (S)-3-Hydroxyhexanoyl-CoA ⇌ H2O + Trans-Hex-2-enoyl-CoA in the cytosol. 3-hydroxyacyl-CoA dehydratase (3-hydroxyhexanoyl-CoA) (EC 4.2.1.17, 4.2.1.74), no gene assigned.
- FAD + Hexanoyl-CoA (n-C6:0CoA) ⇌ FADH2 + Trans-Hex-2-enoyl-CoA in the cytosol. Acyl-CoA dehydrogenase (hexanoyl-CoA) (EC 1.3.99.3), no gene assigned.
- Acetyl-CoA + Hexanoyl-CoA (n-C6:0CoA) ⇌ 3-Oxooctanoyl-CoA + CoA in the cytosol. Acetyl-CoA C-acyltransferase (hexanoyl-CoA) (r) (EC 2.3.1.9), no gene assigned.
- 3-Oxooctanoyl-CoA + H+ + NADH ⇌ NAD+ + (S)-3-Hydroxyoctanoyl-CoA in the cytosol. 3-hydroxyacyl-CoA dehydrogenase (3-oxooctanoyl-CoA) (EC 1.1.1.211, 1.1.1.35), no gene assigned.
- (S)-3-Hydroxyoctanoyl-CoA ⇌ Trans-Oct-2-enoyl-CoA + H2O in the cytosol. 3-hydroxyacyl-CoA dehydratase (3-hydroxyoctanoyl-CoA) (EC 4.2.1.17, 4.2.1.74), no gene assigned.
- FAD + Octanoyl-CoA (n-C8:0CoA) ⇌ Trans-Oct-2-enoyl-CoA + FADH2 in the cytosol. Acyl-CoA dehydrogenase (octanoyl-CoA) (EC 1.3.3.6, 1.3.8.7, 1.3.8.8), no gene assigned.
- Acetyl-CoA + Octanoyl-CoA (n-C8:0CoA) ⇌ 3-Oxodecanoyl-CoA + CoA in the cytosol. Acetyl-CoA C-acyltransferase (octanoyl-CoA) (r) (EC 2.3.1.16, 2.3.1.9), no gene assigned.
- 3-Oxodecanoyl-CoA + H+ + NADH ⇌ NAD+ + (S)-3-Hydroxydecanoyl-CoA in the cytosol. 3-hydroxyacyl-CoA dehydrogenase (3-oxodecanoyl-CoA) (EC 1.1.1.211, 1.1.1.35), no gene assigned.
- (S)-3-Hydroxydecanoyl-CoA ⇌ H2O + Trans-Dec-2-enoyl-CoA in the cytosol. 3-hydroxyacyl-CoA dehydratase (3-hydroxydecanoyl-CoA) (EC 4.2.1.17, 4.2.1.74), no gene assigned.
- Decanoyl-CoA (n-C10:0CoA) + FAD ⇌ FADH2 + Trans-Dec-2-enoyl-CoA in the cytosol. Acyl-CoA dehydrogenase (decanoyl-CoA) (EC 1.3.99.3), no gene assigned.
- Acetyl-CoA + Decanoyl-CoA (n-C10:0CoA) ⇌ 3-Oxododecanoyl-CoA + CoA in the cytosol. Acetyl-CoA C-acyltransferase (decanoyl-CoA) (r) (EC 2.3.1.9), no gene assigned.
- 3-Oxododecanoyl-CoA + H+ + NADH ⇌ NAD+ + (S)-3-Hydroxydodecanoyl-CoA in the cytosol. 3-hydroxyacyl-CoA dehydrogenase (3-oxododecanoyl-CoA) (EC 1.1.1.211, 1.1.1.35), no gene assigned.
- (S)-3-Hydroxydodecanoyl-CoA ⇌ H2O + Trans-Dodec-2-enoyl-CoA in the cytosol. 3-hydroxyacyl-CoA dehydratase (3-hydroxydodecanoyl-CoA) (EC 4.2.1.17, 4.2.1.74), no gene assigned.
- Dodecanoyl-CoA (n-C12:0CoA) + FAD ⇌ FADH2 + Trans-Dodec-2-enoyl-CoA in the cytosol. Acyl-CoA dehydrogenase (dodecanoyl-CoA) (EC 1.3.3.6, 1.3.8.7, 1.3.8.8), no gene assigned.
- Acetyl-CoA + Dodecanoyl-CoA (n-C12:0CoA) ⇌ 3-Oxotetradecanoyl-CoA + CoA in the cytosol. Acetyl-CoA C-acyltransferase (dodecanoyl-CoA) (r) (EC 2.3.1.16, 2.3.1.9), no gene assigned.
- 3-Oxotetradecanoyl-CoA + H+ + NADH ⇌ NAD+ + (S)-3-Hydroxytetradecanoyl-CoA in the cytosol. 3-hydroxyacyl-CoA dehydrogenase (3-oxotetradecanoyl-CoA) (EC 1.1.1.211, 1.1.1.35), no gene assigned.
- (S)-3-Hydroxytetradecanoyl-CoA ⇌ H2O + Trans-Tetradec-2-enoyl-CoA in the cytosol. 3-hydroxyacyl-CoA dehydratase (3-hydroxytetradecanoyl-CoA) (EC 4.2.1.17, 4.2.1.74), no gene assigned.
- FAD + Tetradecanoyl-CoA (n-C14:0CoA) ⇌ FADH2 + Trans-Tetradec-2-enoyl-CoA in the cytosol. Acyl-CoA dehydrogenase (tetradecanoyl-CoA) (EC 1.3.3.6, 1.3.8.7, 1.3.8.8), no gene assigned.
- Tetradecenoyl-CoA (n-C14:1CoA) ⇌ Trans-Tetradec-2-enoyl-CoA in the cytosol. 3-cis-2-trans-enoyl-CoA isomerase (EC 5.3.3.8), no gene assigned.
- Acetyl-CoA + Tetradecanoyl-CoA (n-C14:0CoA) ⇌ 3-Oxohexadecanoyl-CoA + CoA in the cytosol. Acetyl-CoA C-acyltransferase (tetradecanoyl-CoA) (r) (EC 2.3.1.155, 2.3.1.16, 2.3.1.9), no gene assigned.
- 3-Oxohexadecanoyl-CoA + H+ + NADH ⇌ (S)-3-Hydroxyhexadecanoyl-CoA + NAD+ in the cytosol. 3-hydroxyacyl-CoA dehydrogenase (3-oxohexadecanoyl-CoA) (EC 1.1.1.211, 1.1.1.35), no gene assigned.
- (S)-3-Hydroxyhexadecanoyl-CoA ⇌ Trans-Hexadec-2-enoyl-CoA + H2O in the cytosol. 3-hydroxyacyl-CoA dehydratase (3-hydroxyhexadecanoyl-CoA) (EC 4.2.1.17, 4.2.1.74), no gene assigned.
- Acetyl-CoA + ATP C10H12N5O13P3 + Bicarbonate → ADP C10H12N5O10P2 + Malonyl CoA C24H33N7O19P3S + H+ + Phosphate in the cytosol. Acetyl-CoA carboxylase (EC 6.4.1.2), no gene assigned.
- ACP + Malonyl CoA C24H33N7O19P3S ⇌ Malonyl-[acyl-carrier protein] + CoA in the cytosol. Malonyl-CoA-ACP transacylase (EC 2.3.1.-, 2.3.1.0, 2.3.1.39), no gene assigned.
- Acetyl-ACP + H+ + Malonyl-[acyl-carrier protein] → CO2 + ACP + Acetoacetyl-ACP in the cytosol. Beta-ketoacyl-ACP synthase (EC 2.3.1.-, 2.3.1.179, 2.3.1.180), no gene assigned.
- ACP + Acetyl-CoA ⇌ Acetyl-ACP + CoA in the cytosol. Acetyl-CoA ACP transacylase (EC 2.3.1.-, 2.3.1.179, 2.3.1.180), no gene assigned.
- Acetyl-CoA + H+ + Malonyl-[acyl-carrier protein] → CO2 + CoA + Acetoacetyl-ACP in the cytosol. Beta-ketoacyl-ACP synthase (2) (EC 2.3.1.180), no gene assigned.
- H+ + Malonyl-[acyl-carrier protein] → CO2 + Acetyl-ACP in the cytosol. Malonyl-ACP decarboxylase (EC 2.3.1, 4.1.1.87), no gene assigned.
- FAD + Stearoyl-CoA (n-C18:0CoA) ⇌ FADH2 + Trans-Octadec-2-enoyl-CoA in the cytosol. Acyl-CoA dehydrogenase (octadecanoyl-CoA), no gene assigned.
- Octadecenoyl-CoA (n-C18:1CoA) ⇌ Trans-Octadec-2-enoyl-CoA in the cytosol. 3-cis-2-trans-enoyl-CoA isomerase (EC 5.3.3.8), no gene assigned.
- (S)-3-Hydroxyoctadecanoyl-CoA ⇌ Trans-Octadec-2-enoyl-CoA + H2O in the cytosol. 3-hydroxyacyl-CoA dehydratase (3-hydroxyoctadecanoyl-CoA) (EC 4.2.1.134, 4.2.1.17), no gene assigned.
- Acetoacetyl-CoA + H+ + NADH ⇌ NAD+ + (S)-3-Hydroxybutanoyl-CoA in the cytosol. 3-hydroxyacyl-CoA dehydrogenase (acetoacetyl-CoA) (EC 1.1.1.35), no gene assigned.
- (S)-3-Hydroxybutanoyl-CoA ⇌ H2O + Crotonoyl-CoA in the cytosol. 3-hydroxyacyl-CoA dehydratase (3-hydroxybutanoyl-CoA) (EC 4.2.1.150, 4.2.1.17, 4.2.1.55), no gene assigned.
- 3oodcoa + H+ + NADH ⇌ NAD+ + (S)-3-Hydroxyoctadecanoyl-CoA in the cytosol. 3-hydroxyacyl-CoA dehydrogenase (3-oxooctadecanoyl-CoA), peroxisomal (EC 1.1.1.35), no gene assigned.